Cardiolipin Biosynthesis CL(8:0/11:0/a-15:0/i-17:0) (SMP0227758)

Organism: Homo sapiens
Category: Metabolite Pathway / Metabolic

Description
Cardiolipin (CL) is an important component of the inner mitochondrial membrane where it constitutes about 20% of the total lipid composition. It is essential for the optimal function of numerous enzymes that are involved in mitochondrial energy metabolism (Wikipedia). Cardiolipin biosynthesis occurs mainly in the mitochondria, but there also exists an alternative synthesis route for CDP-diacylglycerol that takes place in the endoplasmic reticulum. This second route may supplement this pathway. All membrane-localized enzymes are coloured dark green in the image. First, dihydroxyacetone phosphate (or glycerone phosphate) from glycolysis is used by the cytosolic enzyme glycerol-3-phosphate dehydrogenase [NAD(+)] to synthesize sn-glycerol 3-phosphate. Second, the mitochondrial outer membrane enzyme glycerol-3-phosphate acyltransferase esterifies an acyl-group to the sn-1 position of sn-glycerol 3-phosphate to form 1-acyl-sn-glycerol 3-phosphate (lysophosphatidic acid or LPA). Third, the enzyme 1-acyl-sn-glycerol-3-phosphate acyltransferase converts LPA into phosphatidic acid (PA or 1,2-diacyl-sn-glycerol 3-phosphate) by esterifying an acyl-group to the sn-2 position of the glycerol backbone. PA is then transferred to the inner mitochondrial membrane to continue cardiolipin synthesis. Fourth, magnesium-dependent phosphatidate cytidylyltransferase catalyzes the conversion of PA into CDP-diacylglycerol. Fifth, CDP-diacylglycerol--glycerol-3-phosphate 3-phosphatidyltransferase synthesizes phosphatidylglycerophosphate (PGP). Sixth, phosphatidylglycerophosphatase and protein-tyrosine phosphatase dephosphorylates PGP to form phosphatidylglycerol (PG). Last, cardiolipin synthase catalyzes the synthesis of cardiolipin by transferring a phosphatidyl group from a second CDP-diacylglycerol to PG. It requires a divalent metal cation cofactor.

Reactions among these elements
1. Dihydroxyacetone phosphate + NADH => Glycerol 3-phosphate + NAD; catalyst: Glycerol-3-phosphate dehydrogenase [NAD(+)], cytoplasmic (GPD1)
2. Octanoyl-CoA + Glycerol 3-phosphate => Coenzyme A + LysoPA(8:0/0:0); catalyst: Glycerol-3-phosphate acyltransferase (GPAM)

Proteins
Glycerol-3-phosphate dehydrogenase [NAD(+)], cytoplasmic (GPD1, P21695); 1-Acyl-sn-glycerol-3-phosphate acyltransferase epsilon (AGPAT5, Q9NUQ2); Phosphatidate cytidylyltransferase 2 (CDS2, O95674); CDP-diacylglycerol--glycerol-3-phosphate 3-phosphatidyltransferase, mitochondrial (PGS1, Q32NB8); Phosphatidylglycerophosphatase and protein-tyrosine phosphatase 1 (PTPMT1, Q8WUK0); Cardiolipin synthase (CRLS1, Q9UJA2); Glycerol-3-phosphate acyltransferase

Genes in the diagram
GPAM

Metabolites
CDP-DG(a-15:0/i-17:0); Coenzyme A; Cytidine monophosphate; Cytidine triphosphate; Dihydroxyacetone phosphate; Glycerol 3-phosphate; Hydrogen Ion; LysoPA(8:0/0:0); NAD; NADH; Octanoyl-CoA; PG(16:0/16:0); Phosphate; Pyrophosphate; Undecanoyl-CoA; Water

References
PMID 16678169, PMID 21173190, PMID 22409430, PMID 18238778, PMID 24549054, PMID 7772607, PMID 14702039, PMID 17974005